Organism: Mus musculus
Category: Metabolite Pathway / Metabolic
Propagated by homology from PW016557

## Summary
Phosphatidylethanolamines (PE) are a class of phospholipids that incorporate a phosphoric acid headgroup into a diacylglycerol backbone. They are the second most abundant phospholipid in eukaryotic cell membranes, and contrary to phosphatidylcholine, it is concentrated with phosphatidylserine in the cell membrane's inner leaflet. In the visualization, all enzymes that are dark green in colour are membrane-localized. The first pathway synthesizes phosphatidylethanolamine from ethanolamine via the Kennedy pathway. First, the cytosol-localized enzyme choline/ethanolamine kinase catalyzes the conversion of choline into phosphocholine. Second, choline-phosphate cytidylyltransferase, localized to the endoplasmic reticulum membrane, catalyzes the conversion of phosphocholine to CDP-choline. Last, choline/ethanolaminephosphotransferase catalyzes phosphatidylcholine biosynthesis from CDP-choline. It requires either magnesium or manganese ions as cofactors. Phosphatidylethanolamine is also synthesized from phosphatidylserine at the mitochondrial inner membrane by phosphatidylserine decarboxylase. Phosphatidylserine, itself, is synthesized using a base-exchange reaction with phosphatidylcholine. This reaction is catalyzed by phosphatidylserine synthase which is located in the endoplasmic reticulum membrane.

## Reactions and transport
1. L-Serine + PC(22:1(13Z)/22:1(13Z)) => Choline + PS(22:1(13Z)/22:1(13Z)); catalysed by Phosphatidylserine synthase 1 (Ptdss1); EC 2.7.8.-
2. Transport: PS(22:1(13Z)/22:1(13Z)) [Endoplasmic Reticulum Membrane] => PS(22:1(13Z)/22:1(13Z)) [Mitochondrial Inner Membrane]
3. PS(22:1(13Z)/22:1(13Z)) => PE(22:1(13Z)/22:1(13Z)) + Carbon dioxide; catalysed by Phosphatidylserine decarboxylase proenzyme, mitochondrial (Pisd)
4. Transport: PE(22:1(13Z)/22:1(13Z)) [Endoplasmic Reticulum Membrane] => PE(22:1(13Z)/22:1(13Z)) [Mitochondrial Inner Membrane]
5. Ethanolamine + Adenosine triphosphate => Adenosine diphosphate + Hydrogen Ion + O-Phosphoethanolamine; catalysed by Choline kinase alpha (Chka); EC 2.7.1.82
6. Cytidine triphosphate + O-Phosphoethanolamine => CDP-Ethanolamine + Pyrophosphate; catalysed by Ethanolamine-phosphate cytidylyltransferase (Pcyt2); EC 2.7.7.14
7. CDP-Ethanolamine + DG(22:1(13Z)/22:1(13Z)/0:0) => Cytidine monophosphate + PE(22:1(13Z)/22:1(13Z)); catalysed by Choline/ethanolaminephosphotransferase 1 (Cept1)

## Linked pathways
Phosphatidylcholine Biosynthesis via PC(22:1(13Z)/22:1(13Z))

## Proteins
Phosphatidylserine synthase 1 (Ptdss1, Q99LH2); Ethanolamine-phosphate cytidylyltransferase (Pcyt2, Q922E4); Choline kinase alpha (Chka, O54804); Choline/ethanolaminephosphotransferase 1 (Cept1, Q8BGS7); Phosphatidylserine decarboxylase proenzyme, mitochondrial (Pisd, Q8BSF4)

## Metabolites
Adenosine diphosphate; Adenosine triphosphate; CDP-Ethanolamine; Carbon dioxide; Choline; Cytidine monophosphate; Cytidine triphosphate; DG(22:1(13Z)/22:1(13Z)/0:0); Ethanolamine; Hydrogen Ion; L-Serine; O-Phosphoethanolamine; PC(22:1(13Z)/22:1(13Z)); PE(22:1(13Z)/22:1(13Z)); PS(22:1(13Z)/22:1(13Z)); Pyrophosphate

## References
PMID 19468303, PMID 15489334, PMID 15161093, PMID 21183079, PMID 10432300, PMID 16141072, PMID 6862014

Pathway: Phosphatidylethanolamine Biosynthesis PE(22:1(13Z)/22:1(13Z)) (SMP0071684, PW072700)